Recon205_20150128 (opencobra/cobratoolbox): Alanine and aspartate metabolism
Organism: Homo sapiens
16 reactions and 15 genes.

- L-alanine + glyoxylate → pyruvate + Glycine in the mitochondrion. alanine-glyoxylate transaminase (irreversible), mitochondrial (EC 2.6.1.44), encoded by (AGXT2) or (ETNPPL). PMID 15240345, 9038835, 9783918.
- L-alanine + glyoxylate → Glycine + pyruvate in the peroxisome. alanine-glyoxylate transaminase (irreversible), (peroxisomal) (EC 2.6.1.44), encoded by AGXT. PMID 1703535, 9038835, 9783918.
- H2O + L-asparagine → L-aspartate(1-) + Ammonium in the mitochondrion. L-asparaginase (mitochondrial) (EC 3.5.1.1), encoded by ASRGL1. PMID 11984834.
- L-aspartate(1-) + Acetyl-CoA → H+ + CoA + N-acetyl-L-aspartate(2-) in the mitochondrion. aspartate N-acetyltransferase, mitochondrial (EC 2.3.1.17), no gene assigned. PMID 11279290.
- 2-Oxoglutarate + L-aspartate(1-) ⇌ L-glutamate(1-) + Oxaloacetate in the mitochondrion. aspartate transaminase (EC 2.6.1.1), encoded by GOT2. PMID 6930651.
- O2 + H2O + D-aspartate(1-) → Hydrogen peroxide + Ammonium + Oxaloacetate in the peroxisome. D-aspartate oxidase, peroxisomal (EC 1.4.3.1), encoded by (DDO) or (DDO). PMID 12209855, 9820813.
- H2O + N-acetyl-L-aspartate(2-) → L-aspartate(1-) + acetate in the cytosol. N-Acetyl-L-aspartate amidohydrolase (EC 3.5.1.15), encoded by (ASPA) or (ACY3). PMID 8252036.
- H2O + N-acetyl-L-alanine ⇌ acetate + L-alanine in the cytosol. RE2642 (EC 3.5.1.14), no gene assigned. PMID 9518469.
- L-alanine ⇌ D-alanine in the cytosol. alanine racemase (EC 5.1.1.1), encoded by PLPBP.
- L-alanine + Reduced glutathione ⇌ L-cysteinylglycine + gama-L-glutamyl-L-alanine in the cytosol. RE1473 (EC 2.3.2.2), no gene assigned. PMID 7892271.
- ATP + L-aspartate(1-) + L-citrulline → H+ + AMP + Diphosphate + N(omega)-(L-Arginino)succinate in the cytosol. argininosuccinate synthase (EC 6.3.4.5), encoded by (ASS1) or (ASS1).
- N(omega)-(L-Arginino)succinate ⇌ Fumarate + L-argininium(1+) in the cytosol. argininosuccinate lyase (EC 4.3.2.1), encoded by ASL. PMID 11747432, 12408190, 3463959.
- H2O + ATP + L-aspartate(1-) + L-glutamine → H+ + L-glutamate(1-) + AMP + Diphosphate + L-asparagine in the cytosol. asparagine synthase (glutamine-hydrolysing) (EC 6.3.5.4), encoded by (ASNS) or (ASNS) or (ASNS). PMID 2564390, 2886907.
- H2O + L-asparagine → Ammonium + L-aspartate(1-) in the cytosol. L-Asparagine amidohydrolase Alanine and aspartate metabolism / Cyanoamino acid metabolism / Nitrogen metabolism EC:3.5.1.1 EC:3.5.1.38, encoded by ASPG. PMID 4311065, 4894450.
- 2-Oxoglutarate + L-aspartate(1-) ⇌ L-glutamate(1-) + Oxaloacetate in the cytosol. aspartate transaminase (EC 2.6.1.1), encoded by GOT1. PMID 2225456, 6930651.
- Acetyl-CoA + L-alanine ⇌ H+ + CoA + N-acetyl-L-alanine in the mitochondrion. RE2031 (EC 2.3.1.1), encoded by NAGS. PMID 12459178, 12594532.